One subsystem of Path2Models BMID000000142293, a genome-scale metabolic model of Streptococcus pneumoniae gamPNI0373: 19 reactions and 19 genes.
The model assigns no subsystems; reactions are grouped by the KEGG pathway of their KEGG reaction, so a group may be only a fragment of its pathway. Arrows are two-way because the pipeline did not curate directions.

1. D-fructose-1,6-bisphosphate D-glyceraldehyde-3-phosphate-lyase (glycerone-phosphate-forming), EC 4.1.2.13
   D-fructofuranose 1,6-bisphosphate(4-) <-> D-glyceraldehyde 3-phosphate + glycerone phosphate  (intracellular)
   Genes: HMPREF1038_00627
   KEGG R01068, R01070

2. 2-dehydro-3-deoxy-D-gluconate-6-phosphate D-glyceraldehyde-3-phosphate-lyase, EC 4.1.2.-, 4.1.2.14
   pyruvate + D-glyceraldehyde 3-phosphate <-> 2-dehydro-3-deoxy-6-phosphonato-D-gluconate(3-)  (intracellular)
   Genes: HMPREF1038_00366
   KEGG R05605

3. ATP:2-dehydro-3-deoxy-D-gluconate 6-phosphotransferase, EC 2.7.1.45
   H(+) + 2-dehydro-3-deoxy-6-phosphonato-D-gluconate(3-) + ADP <-> ATP + 2-dehydro-3-deoxy-D-gluconate  (intracellular)
   Genes: HMPREF1038_00367
   KEGG R01541

4. 2-deoxy-D-ribose-5-phosphate acetaldehyde-lyase (D-glyceraldehyde-3-phosphate-forming), EC 4.1.2.4
   D-glyceraldehyde 3-phosphate + acetaldehyde <-> 2-deoxy-D-ribofuranose 5-phosphate(2-)  (intracellular)
   Genes: HMPREF1038_00853
   KEGG R01066

5. 2-deoxy-D-ribose 1-phosphate 1,5-phosphomutase, EC 5.4.2.7
   2-deoxy-alpha-D-ribose 1-phosphate(2-) <-> 2-deoxy-D-ribofuranose 5-phosphate(2-)  (intracellular)
   Genes: HMPREF1038_00839
   KEGG R02749

6. Sedoheptulose-7-phosphate:D-glyceraldehyde-3-phosphate glycolaldehyde transferase, EC 2.2.1.1
   sedoheptulose 7-phosphate(2-) + D-glyceraldehyde 3-phosphate <-> D-xylulose 5-phosphate(2-) + D-ribose 5-phosphate  (intracellular)
   Genes: HMPREF1038_01602 or HMPREF1038_02025 or HMPREF1038_02143 or HMPREF1038_02144
   KEGG R01641

7. ATP:D-ribose-5-phosphate diphosphotransferase, EC 2.7.6.1
   H(+) + AMP + 5-phosphoribosyl diphosphate <-> ATP + D-ribose 5-phosphate  (intracellular)
   Genes: HMPREF1038_00092 or HMPREF1038_01085
   KEGG R01049

8. D-Ribose 1,5-phosphomutase, EC 5.4.2.2, 5.4.2.7
   alpha-D-ribose 1-phosphate(2-) <-> D-ribose 5-phosphate  (intracellular)
   Genes: HMPREF1038_00839 or HMPREF1038_01481
   KEGG R01057

9. D-ribose-5-phosphate aldose-ketose-isomerase, EC 5.3.1.20, 5.3.1.6
   D-ribulose 5-phosphate(2-) <-> D-ribose 5-phosphate  (intracellular)
   Genes: HMPREF1038_00838
   KEGG R01056

10. D-Ribulose-5-phosphate 3-epimerase, EC 5.1.3.1
   D-xylulose 5-phosphate(2-) <-> D-ribulose 5-phosphate(2-)  (intracellular)
   Genes: HMPREF1038_01964
   KEGG R01529

11. 6-phospho-D-gluconate:NADP+ 2-oxidoreductase (decarboxylating), EC 1.1.1.-, 1.1.1.44
   CO(2) + D-ribulose 5-phosphate(2-) + NADPH <-> 6-phosphonatooxy-D-gluconate + NADP(+)  (intracellular)
   Genes: HMPREF1038_00426
   KEGG R01528

12. 6-Phospho-D-glucono-1,5-lactone lactonohydrolase, EC 3.1.1.31
   H2O + 6-O-phosphono-D-glucono-1,5-lactone <-> H(+) + 6-phosphonatooxy-D-gluconate  (intracellular)
   Genes: HMPREF1038_01488
   KEGG R02035

13. D-glucose-6-phosphate:NADP+ 1-oxidoreductase, EC 1.1.1.49
   H(+) + 6-O-phosphono-D-glucono-1,5-lactone + NADPH <-> NADP(+) + beta-D-glucose 6-phosphate(2-)  (intracellular)
   Genes: HMPREF1038_01246
   KEGG R00835, R02736

14. alpha-D-Glucose 6-phosphate ketol-isomerase, EC 5.1.3.15, 5.3.1.9
   alpha-D-glucose 6-phosphate(2-) <-> beta-D-glucose 6-phosphate(2-)  (intracellular)
   Genes: HMPREF1038_02080
   KEGG R02739

15. D-Fructose 6-phosphate:D-glyceraldehyde-3-phosphate glycolaldehyde transferase, EC 2.2.1.1
   D-xylulose 5-phosphate(2-) + D-erythrose 4-phosphate(2-) <-> D-glyceraldehyde 3-phosphate + beta-D-fructofuranose 6-phosphate(2-)  (intracellular)
   Genes: HMPREF1038_01602 or HMPREF1038_02025 or HMPREF1038_02143 or HMPREF1038_02144
   KEGG R01067, R01830

16. ATP:D-fructose-6-phosphate 1-phosphotransferase, EC 2.7.1.11
   H(+) + D-fructofuranose 1,6-bisphosphate(4-) + ADP <-> ATP + beta-D-fructofuranose 6-phosphate(2-)  (intracellular)
   Genes: HMPREF1038_00914
   KEGG R00756, R04779

17. alpha-D-Glucose 6-phosphate ketol-isomerase, EC 5.3.1.9
   beta-D-fructofuranose 6-phosphate(2-) <-> alpha-D-glucose 6-phosphate(2-)  (intracellular)
   Genes: HMPREF1038_02080
   KEGG R02740

18. D-Fructose-1,6-bisphosphate 1-phosphohydrolase, EC 3.1.3.11
   H2O + D-fructofuranose 1,6-bisphosphate(4-) <-> beta-D-fructofuranose 6-phosphate(2-) + phosphate  (intracellular)
   Genes: HMPREF1038_00914
   KEGG R00762, R04780

19. ADP:D-fructose-6-phosphate 1-phosphotransferase, EC 2.7.1.146
   H(+) + AMP + D-fructofuranose 1,6-bisphosphate(4-) <-> ADP + beta-D-fructofuranose 6-phosphate(2-)  (intracellular)
   Genes: HMPREF1038_00914
   KEGG R05805, R09084

Subsystem: Pentose phosphate pathway